SRR22360828_bin.6 (ParkinsonLab/Chicken_microbiome): mandelate degradation I
Organism: an organism or community that the file does not name
11 reactions and 1 gene.

1. 4-hydroxybenzaldehyde:NAD+ oxidoreductase (rxn00957_c0), EC 1.2.1.28
   H2O + NAD + p-Hydroxybenzaldehyde ⇌ 2 H+ + NADH + 4-Hydroxybenzoate  (cytosol)
   Genes: k141_35062_43_1326

2. 4-Hydroxybenzaldehyde:NADP+ oxidoreductase (rxn00958_c0), EC 1.2.1.7
   H2O + NADP + p-Hydroxybenzaldehyde ⇌ 2 H+ + NADPH + 4-Hydroxybenzoate  (cytosol)
   Genes: k141_35062_43_1326

3. Benzaldehyde:NAD+ oxidoreductase (rxn01032_c0), EC 1.2.1.28
   H2O + NAD + Benzaldehyde ⇌ 2 H+ + NADH + Benzoate  (cytosol)
   Genes: k141_35062_43_1326

4. benzaldehyde:NADP+ oxidoreductase (rxn01033_c0), EC 1.2.1.7
   H2O + NADP + Benzaldehyde ⇌ 2 H+ + NADPH + Benzoate  (cytosol)
   Genes: k141_35062_43_1326

5. p-Methylbenzaldehyde:NADP+ oxidoreductase (rxn03601_c0), EC 1.2.1.7
   H2O + NADP + p-Tolualdehyde ⇌ 2 H+ + NADPH + Toluate  (cytosol)
   Genes: k141_35062_43_1326

6. Benzaldehyde dehydrogenase (rxn12782_c0), EC 1.2.1.7
   H2O + NAD + p-Tolualdehyde ⇌ 2 H+ + NADH + Toluate  (cytosol)
   Genes: k141_35062_43_1326

7. rxn03934 (rxn03934_c0), EC 1.2.1.7
   H2O + NADP + o-Tolualdehyde ⇌ 2 H+ + NADPH + o-Toluate  (cytosol)
   Genes: k141_35062_43_1326

8. rxn03935 (rxn03935_c0), EC 1.2.1.7
   H2O + NADP + m-Tolualdehyde ⇌ 2 H+ + NADPH + m-toluate  (cytosol)
   Genes: k141_35062_43_1326

9. Benzaldehyde dehydrogenase (rxn12781_c0), EC 1.2.1.7
   H2O + NAD + m-Tolualdehyde ⇌ 2 H+ + NADH + m-toluate  (cytosol)
   Genes: k141_35062_43_1326

10. 3-hydroxybenzaldehyde:NADP+ oxidoreductase (rxn07481_c0), EC 1.2.1.7
   H2O + NADP + 3-Hydroxybenzaldehyde ⇌ 2 H+ + NADPH + 3-Hydroxybenzoate  (cytosol)
   Genes: k141_35062_43_1326

11. 3-hydroxybenzaldehyde:NAD+ oxidoreductase (rxn07482_c0), EC 1.2.1.28
   H2O + NAD + 3-Hydroxybenzaldehyde ⇌ 2 H+ + NADH + 3-Hydroxybenzoate  (cytosol)
   Genes: k141_35062_43_1326